Biosynthesis of amino acids - Contarinia nasturtii (swede midge)
KEGG pathway cns01230
Organism: Contarinia nasturtii (swede midge) (Eukaryotes > Animals > Insects > Diptera)
Genes are placed on KEGG's reference pathway by orthology. The organism may not use every step.
Class: Pathway map

Pentose phosphate pathway, non-oxidative phase, fructose-6P => ribose-5P (module M00007, complete in this genome)
Step 1: D-Fructose 6-phosphate + D-Glyceraldehyde 3-phosphate <=> D-Erythrose 4-phosphate + D-Xylulose 5-phosphate (R01067, EC 2.2.1.1). Catalysed by transketolase: 116342851.
Step 2: D-Erythrose 4-phosphate + D-Fructose 6-phosphate <=> Sedoheptulose 7-phosphate + D-Glyceraldehyde 3-phosphate. Sedoheptulose 7-phosphate + D-Glyceraldehyde 3-phosphate <=> D-Erythrose 4-phosphate + D-Fructose 6-phosphate (R08575, EC 2.2.1.2). Catalysed by transaldolase: Taldo (116350579).
Step 3: Sedoheptulose 7-phosphate + D-Glyceraldehyde 3-phosphate <=> D-Ribose 5-phosphate + D-Xylulose 5-phosphate (R01641, EC 2.2.1.1). Catalysed by transketolase: 116342851.
Step 4: D-Xylulose 5-phosphate <=> D-Ribulose 5-phosphate. D-Ribulose 5-phosphate <=> D-Xylulose 5-phosphate (R01529, EC 5.1.3.1). Catalysed by ribulose-phosphate 3-epimerase: Rpe (116345021).
Step 5: D-Ribulose 5-phosphate <=> D-Ribose 5-phosphate. D-Ribose 5-phosphate <=> D-Ribulose 5-phosphate (R01056, EC 5.3.1.6). Catalysed by ribose 5-phosphate isomerase A: Rpi (116344961).

Citrate cycle, first carbon oxidation, oxaloacetate => 2-oxoglutarate (module M00010, complete in this genome)
Step 1: Oxaloacetate + Acetyl-CoA => Citrate. Citrate + CoA <=> Acetyl-CoA + H2O + Oxaloacetate (R00351, EC 2.3.3.1). Catalysed by citrate synthase: kdn (116350565).
Step 2: Citrate => Isocitrate. Citrate <=> cis-Aconitate + H2O (R01325, EC 4.2.1.3). Catalysed by aconitate hydratase: mAcon1 (116344745). Then: Isocitrate <=> cis-Aconitate + H2O (R01900, EC 4.2.1.3). Catalysed by aconitate hydratase: mAcon1. Alternatively: Citrate <=> Isocitrate (R01324, EC 4.2.1.3). Catalysed by aconitate hydratase: mAcon1.
Step 3: Isocitrate => 2-Oxoglutarate. Isocitrate + NADP+ <=> Oxalosuccinate + NADPH + H+ (R01899, EC 1.1.1.42). Catalysed by isocitrate dehydrogenase: 116338719, Idh (116339370). Then: Oxalosuccinate <=> 2-Oxoglutarate + CO2 (R00268, EC 1.1.1.42). Catalysed by isocitrate dehydrogenase: 116338719, Idh. Alternatively: Isocitrate + NADP+ <=> 2-Oxoglutarate + CO2 + NADPH + H+ (R00267, EC 1.1.1.42). Catalysed by isocitrate dehydrogenase: 116338719, Idh. Alternatively: Isocitrate + NAD+ <=> 2-Oxoglutarate + CO2 + NADH + H+ (R00709, EC 1.1.1.41). Catalysed by isocitrate dehydrogenase (NAD+): Idh3b (116336766), Idh3a (116342514), Idh3g (116344643).

Serine biosynthesis, glycerate-3P => serine (module M00020, complete in this genome)
Step 1: 3-Phospho-D-glycerate <=> 3-Phosphonooxypyruvate. 3-Phospho-D-glycerate + NAD+ <=> 3-Phosphonooxypyruvate + NADH + H+ (R01513, EC 1.1.1.95). Catalysed by D-3-phosphoglycerate dehydrogenase / 2-oxoglutarate reductase: 116341061.
Step 2: 3-Phosphonooxypyruvate <=> O-Phospho-L-serine. O-Phospho-L-serine + 2-Oxoglutarate <=> 3-Phosphonooxypyruvate + L-Glutamate (R04173, EC 2.6.1.52). Catalysed by phosphoserine aminotransferase: 116337793, 116351779.
Step 3: O-Phospho-L-serine => L-Serine. O-Phospho-L-serine + H2O <=> L-Serine + Orthophosphate (R00582, EC 3.1.3.3). Catalysed by phosphoserine phosphatase: 116337871, 116347049, 116350483, 116350488.

Proline biosynthesis, glutamate => proline (module M00015, complete in this genome)
Step 1: L-Glutamate => L-Glutamyl 5-phosphate. ATP + L-Glutamate <=> ADP + L-Glutamyl 5-phosphate (R00239, EC 2.7.2.11). Catalysed by delta-1-pyrroline-5-carboxylate synthetase: P5CS (116342319).
Step 2: L-Glutamyl 5-phosphate => L-Glutamate 5-semialdehyde. L-Glutamate 5-semialdehyde + Orthophosphate + NADP+ <=> L-Glutamyl 5-phosphate + NADPH + H+ (R03313, EC 1.2.1.41). Catalysed by delta-1-pyrroline-5-carboxylate synthetase: P5CS.
Step 3: L-Glutamate 5-semialdehyde => (S)-1-Pyrroline-5-carboxylate. L-Glutamate 5-semialdehyde <=> (S)-1-Pyrroline-5-carboxylate + H2O (R03314). Non-enzymatic.
Step 4: (S)-1-Pyrroline-5-carboxylate => L-Proline. L-Proline + NADP+ <=> (S)-1-Pyrroline-5-carboxylate + NADPH + H+ (R01251, EC 1.5.1.2). Catalysed by pyrroline-5-carboxylate reductase: P5cr-2 (116337354), P5cr (116352093).

Cysteine biosynthesis, homocysteine + serine => cysteine (module M00338, complete in this genome)
Step 1: L-Serine + L-Homocysteine => L-Cystathionine. L-Serine + L-Homocysteine <=> L-Cystathionine + H2O (R01290, EC 4.2.1.22). Catalysed by cystathionine beta-synthase: 116341901, 116343026.
Step 2: L-Cystathionine => L-Cysteine. L-Cystathionine + H2O <=> L-Cysteine + Ammonia + 2-Oxobutanoate (R01001, EC 4.4.1.1). Catalysed by cystathionine gamma-lyase: Cth (116340426), 116344146, 116344220, 116348536.

Glycolysis, core module involving three-carbon compounds (module M00002, partly present)
Step 1: Glycerone phosphate <=> D-Glyceraldehyde 3-phosphate. D-Glyceraldehyde 3-phosphate <=> Glycerone phosphate (R01015, EC 5.3.1.1). Catalysed by triosephosphate isomerase (TIM): Tpi (116347885).
Step 2: D-Glyceraldehyde 3-phosphate <=> 3-Phospho-D-glyceroyl phosphate. D-Glyceraldehyde 3-phosphate + Orthophosphate + NAD+ <=> 3-Phospho-D-glyceroyl phosphate + NADH + H+ (R01061, EC 1.2.1.12). Catalysed by glyceraldehyde 3-phosphate dehydrogenase (phosphorylating): 116340577.
Step 3: 3-Phospho-D-glyceroyl phosphate <=> 3-Phospho-D-glycerate. Reaction R01512. No gene is listed for this step.
Step 4: 3-Phospho-D-glycerate <=> 2-Phospho-D-glycerate. 2-Phospho-D-glycerate <=> 3-Phospho-D-glycerate (R01518, EC 5.4.2.11). Catalysed by 2,3-bisphosphoglycerate-dependent phosphoglycerate mutase: 116346088.
Step 5: 2-Phospho-D-glycerate <=> Phosphoenolpyruvate. Reaction R00658. No gene is listed for this step.
Step 6: Phosphoenolpyruvate => Pyruvate. ATP + Pyruvate <=> ADP + Phosphoenolpyruvate (R00200, EC 2.7.1.40). Catalysed by pyruvate kinase: 116337792.

Further reactions
* 3-Methyl-2-oxobutanoic acid <=> L-Valine. L-Valine + 2-Oxoglutarate <=> 3-Methyl-2-oxobutanoic acid + L-Glutamate (R01214, EC 2.6.1.42). Catalysed by branched-chain amino acid aminotransferase: Bcat (116344178).
* (S)-3-Methyl-2-oxopentanoic acid <=> L-Isoleucine. L-Isoleucine + 2-Oxoglutarate <=> (S)-3-Methyl-2-oxopentanoic acid + L-Glutamate (R02199, EC 2.6.1.42). Catalysed by branched-chain amino acid aminotransferase: Bcat.
* L-Threonine => 2-Oxobutanoate. L-Threonine <=> 2-Oxobutanoate + Ammonia (R00996, EC 4.3.1.19). Catalysed by threonine dehydratase: 116338699.
* L-Methionine => S-Adenosyl-L-methionine. Orthophosphate + Diphosphate + S-Adenosyl-L-methionine <=> ATP + L-Methionine + H2O (R00177, EC 2.5.1.6). Catalysed by S-adenosylmethionine synthetase: Sam-S (116340767).
* N-Acetylornithine => L-Ornithine. N-Acetylornithine + H2O <=> Acetate + L-Ornithine (R00669, EC 3.5.1.14). Catalysed by aminoacylase: 116341916, 116341917, 116341918, 116341944, 116341995, 116342029, 116342070, 116342071, 116342180, 116342182, 116344725.
* D-Fructose 6-phosphate <=> D-Fructose 1,6-bisphosphate. ATP + D-Fructose 6-phosphate <=> ADP + D-Fructose 1,6-bisphosphate (R00756, EC 2.7.1.11). Catalysed by 6-phosphofructokinase 1: Pfk (116352160).
* D-Fructose 1,6-bisphosphate <=> D-Glyceraldehyde 3-phosphate. D-Fructose 1,6-bisphosphate <=> Glycerone phosphate + D-Glyceraldehyde 3-phosphate (R01068, EC 4.1.2.13). Catalysed by fructose-bisphosphate aldolase, class I: Ald1 (116339632).
* Phenylpyruvate => L-Phenylalanine. L-Phenylalanine + 2-Oxoglutarate <=> Phenylpyruvate + L-Glutamate (R00694, EC 2.6.1.1). Catalysed by aspartate aminotransferase, cytoplasmic: 116341697, Got1 (116349851); aspartate aminotransferase, mitochondrial: Got2 (116340712).
* 3-(4-Hydroxyphenyl)pyruvate => L-Tyrosine. L-Tyrosine + 2-Oxoglutarate <=> 3-(4-Hydroxyphenyl)pyruvate + L-Glutamate (R00734, EC 2.6.1.1). Catalysed by aspartate aminotransferase, cytoplasmic: 116341697, Got1; aspartate aminotransferase, mitochondrial: Got2.
* D-Ribose 5-phosphate => 5-Phospho-alpha-D-ribose 1-diphosphate. ATP + D-Ribose 5-phosphate <=> AMP + 5-Phospho-alpha-D-ribose 1-diphosphate (R01049, EC 2.7.6.1). Catalysed by ribose-phosphate pyrophosphokinase: Prps (116337821).
* Pyruvate => Oxaloacetate. ATP + Pyruvate + HCO3- <=> ADP + Orthophosphate + Oxaloacetate (R00344, EC 6.4.1.1). Catalysed by pyruvate carboxylase: PCB (116349445).
* 3-Methyl-2-oxobutanoic acid => alpha-Isopropylmalate. alpha-Isopropylmalate + CoA <=> Acetyl-CoA + 3-Methyl-2-oxobutanoic acid + H2O (R01213, EC 2.3.3.13). Catalysed by 2-isopropylmalate synthase: 116342046.
* L-Aspartate <=> Oxaloacetate. L-Aspartate + 2-Oxoglutarate <=> Oxaloacetate + L-Glutamate (R00355, EC 2.6.1.1). Catalysed by aspartate aminotransferase, cytoplasmic: 116341697, Got1; aspartate aminotransferase, mitochondrial: Got2.
* L-Aspartate => L-Asparagine. ATP + L-Aspartate + L-Glutamine + H2O <=> AMP + Diphosphate + L-Asparagine + L-Glutamate (R00578, EC 6.3.5.4). Catalysed by asparagine synthase (glutamine-hydrolysing): AsnS (116342838).
* L-Glutamate => L-Glutamine. ATP + L-Glutamate + Ammonia <=> ADP + Orthophosphate + L-Glutamine (R00253, EC 6.3.1.2). Catalysed by glutamine synthetase: Gs1 (116337977), Gs2 (116341874), 116349107.
* L-Threonine <=> Glycine. L-Threonine <=> Glycine + Acetaldehyde (R00751, EC 4.1.2.48). Catalysed by threonine aldolase: 116342373.
* Glycine <=> L-Serine. 5,10-Methylenetetrahydrofolate + Glycine + H2O <=> Tetrahydrofolate + L-Serine (R00945, EC 2.1.2.1). Catalysed by glycine hydroxymethyltransferase: Shmt (116343951).
* L-Serine => Pyruvate. L-Serine <=> Pyruvate + Ammonia (R00220, EC 4.3.1.19). Catalysed by threonine dehydratase: 116338699.
* 2-Oxoglutarate <=> L-Glutamate. L-Alanine + 2-Oxoglutarate <=> Pyruvate + L-Glutamate (R00258, EC 2.6.1.2). Catalysed by alanine transaminase: 116343579, 116343580.
* (S)-1-Pyrroline-5-carboxylate => L-Proline. L-Proline + NAD+ <=> (S)-1-Pyrroline-5-carboxylate + NADH + H+ (R01248, EC 1.5.1.2). Catalysed by pyrroline-5-carboxylate reductase: P5cr-2, P5cr.
* L-Phenylalanine => L-Tyrosine. Tetrahydrobiopterin + L-Phenylalanine + Oxygen <=> Dihydrobiopterin + L-Tyrosine + H2O (R01795, EC 1.14.16.1). Catalysed by phenylalanine-4-hydroxylase: 116338417.
* L-Leucine <=> 4-Methyl-2-oxopentanoate. L-Leucine + 2-Oxoglutarate <=> 4-Methyl-2-oxopentanoate + L-Glutamate (R01090, EC 2.6.1.42). Catalysed by branched-chain amino acid aminotransferase: Bcat.

Other genes on the map
* 116345940: glutamate synthase 1 [NADH], chloroplastic isoform X1 [K00264; EC 1.4.1.14]

Modules complete in this genome
* Serine biosynthesis, glycerate-3P => serine (M00020)
* Cysteine biosynthesis, homocysteine + serine => cysteine (M00338)
* Citrate cycle, first carbon oxidation, oxaloacetate => 2-oxoglutarate (M00010)
* PRPP biosynthesis, ribose-5P => PRPP (M00005)
* Pentose phosphate pathway, non-oxidative phase, fructose-6P => ribose-5P (M00007)
* Proline biosynthesis, glutamate => proline (M00015)
